A KEGG organism pathway
Organism: Mycolicibacterium sp. ELW1
The steps and any description are KEGG's general ones. This genome's genes are matched to them by orthology.
Only part of this genome's gene assignments is listed here.

## Reactions
L-Glutamate => gamma-L-Glutamyl-L-cysteine. ATP + L-Glutamate + L-Cysteine <=> ADP + Orthophosphate + gamma-L-Glutamyl-L-cysteine (R00894, EC 6.3.2.2). Catalysed by glutamate---cysteine ligase: egtA (ACRDU6_01355).
Cys-Gly => Glycine + L-Cysteine. Cys-Gly + H2O <=> L-Cysteine + Glycine (R00899, EC 3.4.11.2). Catalysed by aminopeptidase N: pepN (ACRDU6_13365).
R-S-Cysteinylglycine => S-Substituted L-cysteine + Glycine. R-S-Cysteinylglycine + H2O <=> S-Substituted L-cysteine + Glycine (R04951, EC 3.4.11.2). Catalysed by aminopeptidase N: pepN.
NADP+ => NADPH. 6-Phospho-D-gluconate + NADP+ <=> D-Ribulose 5-phosphate + CO2 + NADPH + H+ (R01528, EC 1.1.1.44). Catalysed by 6-phosphogluconate dehydrogenase: gnd (ACRDU6_03420), gndA (ACRDU6_17045).

This pathway is Glutathione metabolism - Mycolicibacterium sp. ELW1.
KEGG pathway myce00480
Class: Metabolism > Metabolism of other amino acids
